KBase model GCF_000165505.1: Pyrimidine metabolism
Organism: Ilyobacter polytropus DSM 2926
57 reactions and 41 genes.
The model file names no subsystems; reactions are grouped by the subsystem or pathway that their identifiers have in BiGG, VMH, KEGG or MetaCyc, so a group may be only a fragment of its pathway.

1. ATP:CMP phosphotransferase (rxn00364_c0), EC 2.7.4.14, 2.7.4.25
   ATP + CMP + H+ <=> ADP + CDP  (cytosol)
   Genes: ILYOP_RS06945
   KEGG R00512

2. ATP:CDP phosphotransferase (rxn00409_c0), EC 2.7.4.6
   ATP + CDP <=> ADP + CTP  (cytosol)
   Genes: ILYOP_RS03485
   KEGG R00570

3. 2'-Deoxyuridine 5'-triphosphate:oxydized-thioredoxin 2'-oxidoreductase (rxn05235_c0), EC 1.17.4.2
   CTP + trdrd => H2O + dCTP + trdox  (cytosol)
   Genes: ILYOP_RS13965
   KEGG R02022

4. ATP:dCDP phosphotransferase (rxn01673_c0), EC 2.7.4.6
   ATP + dCDP <=> ADP + dCTP  (cytosol)
   Genes: ILYOP_RS03485
   KEGG R02326

5. dCTP:cytidine 5'-phosphotransferase (rxn01705_c0), EC 2.7.1.48
   dCTP + Cytidine <=> CMP + H+ + dCDP  (cytosol)
   Genes: ILYOP_RS09790
   KEGG R02371

6. ATP:dCMP phosphotransferase (rxn01219_c0), EC 2.7.4.14, 2.7.4.25
   ATP + H+ + dCMP <=> ADP + dCDP  (cytosol)
   Genes: ILYOP_RS06945
   KEGG R01665

7. dCTP:uridine 5'-phosphotransferase (rxn01674_c0), EC 2.7.1.48
   Uridine + dCTP <=> H+ + UMP + dCDP  (cytosol)
   Genes: ILYOP_RS09790
   KEGG R02327

8. dATP:uridine 5'-phosphotransferase (rxn01129_c0), EC 2.7.1.48
   dATP + Uridine <=> H+ + UMP + dADP  (cytosol)
   Genes: ILYOP_RS09790
   KEGG R01549

9. dTTP:uridine 5'-phosphotransferase (rxn01516_c0), EC 2.7.1.48
   Uridine + TTP <=> H+ + UMP + dTDP  (cytosol)
   Genes: ILYOP_RS09790
   KEGG R02097

10. Uridine 5'-monophosphate phosphohydrolase (rxn00708_c0), EC 3.1.3.5
   H2O + UMP => Phosphate + Uridine  (cytosol)
   Genes: ILYOP_RS15020
   KEGG R00963

11. UTP:uridine 5'-phosphotransferase (rxn00712_c0), EC 2.7.1.48
   UTP + Uridine <=> UDP + H+ + UMP  (cytosol)
   Genes: ILYOP_RS09790
   KEGG R00967

12. dGTP:uridine 5'-phosphotransferase (rxn01370_c0), EC 2.7.1.48
   dGTP + Uridine <=> H+ + UMP + dGDP  (cytosol)
   Genes: ILYOP_RS09790
   KEGG R01880

13. GTP:uridine 5'-phosphotransferase (rxn00713_c0), EC 2.7.1.48
   GTP + Uridine <=> GDP + H+ + UMP  (cytosol)
   Genes: ILYOP_RS09790 or ILYOP_RS12865
   KEGG R00968

14. ATP:uridine 5'-phosphotransferase (rxn00709_c0), EC 2.7.1.48
   ATP + Uridine <=> ADP + H+ + UMP  (cytosol)
   Genes: ILYOP_RS09790 or ILYOP_RS12865
   KEGG R00964

15. dUTP:uridine 5'-phosphotransferase (rxn01679_c0), EC 2.7.1.48
   Uridine + dUTP <=> H+ + UMP + dUDP  (cytosol)
   Genes: ILYOP_RS09790
   KEGG R02332

16. ITP:uridine 5'-phosphotransferase (rxn00715_c0), EC 2.7.1.48
   ITP + Uridine <=> H+ + IDP + UMP  (cytosol)
   Genes: ILYOP_RS09790 or ILYOP_RS12865
   KEGG R00970

17. ITP:cytidine 5'-phosphotransferase (rxn00707_c0), EC 2.7.1.48
   ITP + Cytidine <=> CMP + H+ + IDP  (cytosol)
   Genes: ILYOP_RS06945
   KEGG R00962

18. ATP:UMP phosphotransferase (rxn00119_c0), EC 2.7.4.14, 2.7.4.22, 2.7.4.4
   ATP + H+ + UMP => ADP + UDP  (cytosol)
   KEGG R00158

19. dUTP:cytidine 5'-phosphotransferase (rxn01706_c0), EC 2.7.1.48
   dUTP + Cytidine <=> CMP + H+ + dUDP  (cytosol)
   Genes: ILYOP_RS09790
   KEGG R02372

20. ATP:dUDP phosphotransferase (rxn01678_c0), EC 2.7.4.6
   ATP + dUDP <=> ADP + dUTP  (cytosol)
   Genes: ILYOP_RS03485
   KEGG R02331

21. dUTP nucleotidohydrolase (rxn01519_c0), EC 3.6.1.19, 3.6.1.23
   H2O + dUTP => PPi + 2 H+ + dUMP  (cytosol)
   Genes: ILYOP_RS01950
   KEGG R02100

22. 2'-Deoxyuridine 5'-monophosphate phosphohydrolase (rxn01521_c0), EC 3.1.3.5
   H2O + dUMP => Phosphate + Deoxyuridine  (cytosol)
   Genes: ILYOP_RS15020 or ILYOP_RS06955
   KEGG R02102

23. deoxyuridine:orthophosphate 2-deoxy-D-ribosyltransferase (rxn01799_c0), EC 2.4.2.1, 2.4.2.23, 2.4.2.3
   Phosphate + Deoxyuridine <=> Uracil + deoxyribose-1-phosphate  (cytosol)
   Genes: (ILYOP_RS02250 and ILYOP_RS07345) or ILYOP_RS07360
   KEGG R02484

24. uracil hydro-lyase (adding D-ribose 5-phosphate;pseudouridine-5'-phosphate-forming) (rxn00776_c0), EC 3.2.-.-, 4.2.1.70
   Uracil + ribose-5-phosphate => H2O + Pseudouridine 5'-phosphate  (cytosol)
   Genes: (ILYOP_RS02320 and ILYOP_RS07815 and ILYOP_RS00280) or (ILYOP_RS10125 and ILYOP_RS01960 and ILYOP_RS00165 and ILYOP_RS04745 and ILYOP_RS07665 and ILYOP_RS03045)
   KEGG R01055

25. UMP:diphosphate phospho-alpha-D-ribosyltransferase (rxn00711_c0), EC 2.4.2.9
   Uracil + PRPP => PPi + H+ + UMP  (cytosol)
   Genes: ILYOP_RS07135
   KEGG R00966

26. Uridine:phosphate alpha-D-ribosyltransferase (rxn01366_c0), EC 2.4.2.2, 2.4.2.3
   Phosphate + Uridine <=> Uracil + Ribose 1-phosphate  (cytosol)
   Genes: ILYOP_RS07360
   KEGG R01876

27. Cytidine:orthophosphate alpha-D-ribosyltransferase (rxn01648_c0), EC 2.4.2.2
   Phosphate + Cytidine <=> Cytosine + Ribose 1-phosphate  (cytosol)
   Genes: ILYOP_RS07360
   KEGG R02296

28. Cytosine aminohydrolase (rxn00717_c0), EC 3.5.4.1
   H2O + H+ + Cytosine => NH3 + Uracil  (cytosol)
   Genes: ILYOP_RS00740
   KEGG R00974

29. 5,10-Methylenetetrahydrofolate:dUMP C-methyltransferase (rxn01520_c0), EC 2.1.1.45
   5-10-Methylenetetrahydrofolate + dUMP => dTMP + Dihydrofolate  (cytosol)
   KEGG R02101

30. Thymidylate 5'-phosphohydrolase (rxn01145_c0), EC 3.1.3.35, 3.1.3.5
   H2O + dTMP => Phosphate + Thymidine  (cytosol)
   Genes: ILYOP_RS15020
   KEGG R01569

31. ATP:dTMP phosphotransferase (rxn01513_c0), EC 2.7.4.12, 2.7.4.13, 2.7.4.9
   ATP + H+ + dTMP <=> ADP + dTDP  (cytosol)
   Genes: ILYOP_RS08925
   KEGG R02094

32. dTTP:cytidine 5'-phosphotransferase (rxn01515_c0), EC 2.7.1.48
   TTP + Cytidine <=> CMP + H+ + dTDP  (cytosol)
   Genes: ILYOP_RS09790
   KEGG R02096

33. ATP:dTDP phosphotransferase (rxn01512_c0), EC 2.7.4.6
   ATP + dTDP <=> ADP + TTP  (cytosol)
   Genes: ILYOP_RS03485
   KEGG R02093

34. dGTP:cytidine 5'-phosphotransferase (rxn01510_c0), EC 2.7.1.48
   dGTP + Cytidine <=> CMP + H+ + dGDP  (cytosol)
   Genes: ILYOP_RS09790
   KEGG R02091

35. dATP:cytidine 5'-phosphotransferase (rxn01128_c0), EC 2.7.1.48
   dATP + Cytidine <=> CMP + H+ + dADP  (cytosol)
   Genes: ILYOP_RS09790
   KEGG R01548

36. NADPH:oxidized-thioredoxin oxidoreductase (rxn05289_c0), EC 1.6.4.5, 1.8.1.9
   NADPH + H+ + trdox <=> NADP + trdrd  (cytosol)
   Genes: ILYOP_RS12610 and ILYOP_RS02390 and ILYOP_RS09855 and ILYOP_RS12655
   KEGG R02016

37. 2'-Deoxyuridine 5'-triphosphate:oxydized-thioredoxin 2'-oxidoreductase (rxn05236_c0), EC 1.17.4.2
   UTP + trdrd => H2O + dUTP + trdox  (cytosol)
   Genes: ILYOP_RS13965
   KEGG R02023

38. UTP:ammonia ligase(ADP-forming) (rxn00410_c0), EC 6.3.4.2
   ATP + NH3 + UTP <=> ADP + Phosphate + CTP + 2 H+  (cytosol)
   Genes: ILYOP_RS03200
   KEGG R00571

39. 2'-Deoxycytidine 5'-monophosphate phosphohydrolase (rxn01218_c0), EC 3.1.3.-, 3.1.3.5
   H2O + dCMP => Phosphate + Deoxycytidine  (cytosol)
   Genes: ILYOP_RS15020
   KEGG R01664

40. Deoxycytidine aminohydrolase (rxn01800_c0), EC 3.5.4.14, 3.5.4.5
   H2O + H+ + Deoxycytidine => NH3 + Deoxyuridine  (cytosol)
   Genes: ILYOP_RS07340
   KEGG R02485

41. dCMP aminohydrolase (rxn01217_c0), EC 3.5.4.12
   H2O + H+ + dCMP => NH3 + dUMP  (cytosol)
   Genes: ILYOP_RS09490
   KEGG R01663

42. Orotidine-5'-phosphate:diphosphate phospho-alpha-D-ribosyl-transferase (rxn01362_c0), EC 2.4.2.10
   PRPP + Orotate => PPi + H+ + Orotidylic acid  (cytosol)
   Genes: ILYOP_RS12705
   KEGG R01870

43. orotidine-5'-phosphate carboxy-lyase (UMP-forming) (rxn00710_c0), EC 4.1.1.23
   H+ + Orotidylic acid => CO2 + UMP  (cytosol)
   Genes: ILYOP_RS12715
   KEGG R00965

44. (S)-Dihydroorotate amidohydrolase (rxn01465_c0), EC 3.5.2.3
   H2O + S-Dihydroorotate <=> H+ + N-Carbamoyl-L-aspartate  (cytosol)
   Genes: ILYOP_RS12710
   KEGG R01993

45. Cytidine-5'-monophosphate phosphohydrolase (rxn00363_c0), EC 3.1.3.5, 3.1.3.91
   H2O + CMP => Phosphate + Cytidine  (cytosol)
   Genes: ILYOP_RS15020
   KEGG R00511

46. GTP:cytidine 5'-phosphotransferase (rxn00369_c0), EC 2.7.1.-, 2.7.1.48
   GTP + Cytidine <=> GDP + CMP + H+  (cytosol)
   Genes: ILYOP_RS09790 or ILYOP_RS12865
   KEGG R00517

47. ATP:cytidine 5'-phosphotransferase (rxn00365_c0), EC 2.7.1.-, 2.7.1.213, 2.7.1.48
   ATP + Cytidine <=> ADP + CMP + H+  (cytosol)
   Genes: ILYOP_RS09790 or ILYOP_RS12865
   KEGG R00513

48. UTP:cytidine 5'-phosphotransferase (rxn00368_c0), EC 2.7.1.48
   UTP + Cytidine <=> UDP + CMP + H+  (cytosol)
   Genes: ILYOP_RS09790 or ILYOP_RS12865
   KEGG R00516

49. Cytidine aminohydrolase (rxn01368_c0), EC 3.5.4.5
   H2O + H+ + Cytidine => NH3 + Uridine  (cytosol)
   Genes: ILYOP_RS07340
   KEGG R01878

50. 5-Methylcytosine aminohydrolase (rxn01025_c0), EC 3.5.4.1
   H2O + H+ + 5-Methylcytosine => NH3 + Thymine  (cytosol)
   Genes: ILYOP_RS00740
   KEGG R01411

51. P1,P4-bis(5'-uridyl)-tetraphosphate uridylohydrolase (rxn00714_c0), EC 3.6.1.17
   H2O + UppppU => UTP + H+ + UMP  (cytosol)
   Genes: ILYOP_RS05090
   KEGG R00969

52. UTP:L-glutamine amido-ligase (ADP-forming) (rxn00412_c0), EC 6.3.4.2
   H2O + ATP + L-Glutamine + UTP => ADP + Phosphate + L-Glutamate + CTP + 2 H+  (cytosol)
   Genes: ILYOP_RS03200
   KEGG R00573

53. ATP:UDP phosphotransferase (rxn00117_c0), EC 2.7.4.6
   ATP + UDP <=> ADP + UTP  (cytosol)
   Genes: ILYOP_RS03485
   KEGG R00156

54. hydrogen-carbonate:L-glutamine amido-ligase (ADP-forming, carbamate-phosphorylating) (rxn00414_c0), EC 6.3.5.5
   H2O + 2 ATP + L-Glutamine + H2CO3 => 2 ADP + Phosphate + L-Glutamate + 2 H+ + Carbamoylphosphate  (cytosol)
   Genes: ILYOP_RS13230 and ILYOP_RS13235 and ILYOP_RS11295 and ILYOP_RS11300
   KEGG R00575

55. Carbamoyl-phosphate:L-aspartate carbamoyltransferase (rxn01018_c0), EC 2.1.3.2
   L-Aspartate + Carbamoylphosphate => Phosphate + H+ + N-Carbamoyl-L-aspartate  (cytosol)
   Genes: ILYOP_RS12735 or ILYOP_RS12730
   KEGG R01397

56. 5,6-Dihydrouracil amidohydrolase (rxn01626_c0), EC 3.5.2.2
   H2O + Hydrouracil => H+ + 3-Ureidopropanoate  (cytosol)
   Genes: ILYOP_RS00675
   KEGG R02269

57. 5,6-Dihydrothymine amidohydrolase (rxn02190_c0), EC 3.5.2.2
   H2O + Dihydrothymine => H+ + 3-Ureidoisobutyrate  (cytosol)
   Genes: ILYOP_RS00675
   KEGG R03055

Genes: ILYOP_RS06945, ILYOP_RS03485, ILYOP_RS09790, ILYOP_RS15020, ILYOP_RS13965, ILYOP_RS12715, ILYOP_RS00740, ILYOP_RS09490, ILYOP_RS12705, ILYOP_RS12710, ILYOP_RS12865, ILYOP_RS02320, ILYOP_RS07815, ILYOP_RS00280, ILYOP_RS10125, ILYOP_RS01960, ILYOP_RS00165, ILYOP_RS04745, ILYOP_RS07665, ILYOP_RS03045, ILYOP_RS07135, ILYOP_RS03200, ILYOP_RS12735, ILYOP_RS12730, ILYOP_RS05090, ILYOP_RS13230, ILYOP_RS13235, ILYOP_RS11295, ILYOP_RS11300, ILYOP_RS07360, ILYOP_RS07340, ILYOP_RS00675, ILYOP_RS06955, ILYOP_RS02250, ILYOP_RS07345, ILYOP_RS01950, ILYOP_RS08925, ILYOP_RS12610, ILYOP_RS02390, ILYOP_RS09855, ILYOP_RS12655